PWY-8425 in Enterobacter hormaechei
Subsystem of Enterobacter-Hormaechei (paromita98/RECONSTRUCTION-OF-GENOME-SCALE-METABOLIC-MODEL), a genome-scale metabolic model of Enterobacter hormaechei. It holds 14 reactions and 9 genes.

1. Acetyl-CoA:acetyl-CoA C-acetyltransferase (rxn00178_c0), EC 2.3.1.16, 2.3.1.9
   2 Acetyl-CoA ⇌ CoA + Acetoacetyl-CoA  (cytosol)
   Genes: NZ_CP035385_1_2227434_2228636 or NZ_CP035385_1_3339826_3338519 or NZ_CP035385_1_3798808_3797645 or NZ_CP035385_1_45857_47017 or NZ_CP035385_1_4611941_4613101
   KEGG R00238; MetaNetX MNXR95194

2. (R)-3-Hydroxybutanoyl-CoA:NADP+ oxidoreductase (rxn01453_c0), EC 1.1.1.36
   H+ + NADPH + Acetoacetyl-CoA → NADP + (R)-3-Hydroxybutanoyl-CoA  (cytosol)
   Genes: NZ_CP035385_1_3338516_3336381 or NZ_CP035385_1_4609742_4611928
   KEGG R01977; MetaNetX MNXR107256

3. (3R)-3-Hydroxybutanoyl-CoA hydro-lyase (rxn02168_c0), EC 4.2.1.150
   (R)-3-Hydroxybutanoyl-CoA ⇌ H2O + Crotonyl-CoA  (cytosol)
   KEGG R03027; MetaNetX MNXR107898

4. (S)-3-Hydroxybutanoyl-CoA hydro-lyase (rxn02167_c0), EC 4.2.1.150
   (S)-3-Hydroxybutyryl-CoA ⇌ H2O + Crotonyl-CoA  (cytosol)
   KEGG R03026; MetaNetX MNXR97883

5. rxn03874 (rxn03874_c0), EC 4.2.1.150
   H2O + H+ + Crotonyl-CoA ⇌ 3-Hydroxybutanoyl-CoA  (cytosol)
   KEGG R05595; MetaNetX MNXR109706

6. (S)-3-Hydroxybutanoyl-CoA:NADP+ oxidoreductase (rxn03861_c0), EC 1.1.1.36
   2 H+ + NADPH + Acetoacetyl-CoA → NADP + 3-Hydroxybutanoyl-CoA  (cytosol)
   Genes: NZ_CP035385_1_3338516_3336381 or NZ_CP035385_1_4609742_4611928
   KEGG R05576; MetaNetX MNXR109694

7. 3_Hydroxybutyryl_CoA_reductase (rxn11381_c0), EC 1.1.1.36
   NAD + M_3_Hydroxybutyryl_CoA ⇌ 2 H+ + NADH + Acetoacetyl-CoA  (cytosol)
   Genes: NZ_CP035385_1_3338516_3336381 or NZ_CP035385_1_4609742_4611928

8. butanoyl-CoA:acetyl-CoA C-butanoyltransferase (rxn00874_c0), EC 2.3.1.16, 2.3.1.9
   Acetyl-CoA + Butyryl-CoA ⇌ CoA + 3-Oxohexanoyl-CoA  (cytosol)
   Genes: NZ_CP035385_1_2227437_2228636 or NZ_CP035385_1_3798799_3797633
   KEGG R01177; MetaNetX MNXR95196

9. (3R)-3-Hydroxyacyl-CoA:NADP+ oxidoreductase (rxn12770_c0), EC 1.1.1.36
   H+ + NADPH + 3-Oxohexanoyl-CoA ⇌ NADP + (R)-Hydroxyhexanoyl-CoA  (cytosol)
   Genes: NZ_CP035385_1_3338516_3336381 or NZ_CP035385_1_4609742_4611928

10. (3R)-3-Hydroxyacyl-CoA:NADP+ oxidoreductase (rxn06038_c0), EC 1.1.1.36
   NADP + (R)-3-Hydroxyacyl-CoA ⇌ H+ + NADPH + 3-Oxoacyl-CoA  (cytosol)
   Genes: NZ_CP035385_1_3338516_3336381 or NZ_CP035385_1_4609742_4611928
   KEGG R01779; MetaNetX MNXR107165

11. (3R)-3-Hydroxyacyl-CoA:NADP+ oxidoreductase (rxn12767_c0), EC 1.1.1.36
   H+ + NADPH + 3-Oxodecanoyl-CoA ⇌ NADP + (R)-Hydroxydecanoyl-CoA  (cytosol)
   Genes: NZ_CP035385_1_3338516_3336381 or NZ_CP035385_1_4609742_4611928

12. (R)-Hydroxyacyl-CoA:NADP oxidoreductase (rxn12768_c0), EC 1.1.1.36
   H+ + NADPH + 3-Oxododecanoyl-CoA ⇌ NADP + (R)-3-Hydroxydodecanoyl-CoA  (cytosol)
   Genes: NZ_CP035385_1_3338516_3336381 or NZ_CP035385_1_4609742_4611928

13. (3R)-3-Hydroxyacyl-CoA:NADP+ oxidoreductase (rxn12769_c0), EC 1.1.1.36
   H+ + NADPH + 3-Oxotetradecanoyl-CoA ⇌ NADP + (R)-3-hydroxytetradecanoyl-coa  (cytosol)
   Genes: NZ_CP035385_1_3338516_3336381 or NZ_CP035385_1_4609742_4611928

14. (3R)-3-Hydroxyacyl-CoA:NADP+ oxidoreductase (rxn12771_c0), EC 1.1.1.36
   H+ + NADPH + 3-Oxooctanoyl-CoA ⇌ NADP + (R)-Hydroxyoctanoyl-CoA  (cytosol)
   Genes: NZ_CP035385_1_3338516_3336381 or NZ_CP035385_1_4609742_4611928